Metabolic pathways - Acidilutibacter cellobiosedens (part 5 of 5)
KEGG pathway spoa01100
Organism: Acidilutibacter cellobiosedens (Prokaryotes > Bacteria > other Bacillota > Acidilutibacter)
Projected from a reference pathway through KEGG orthologs, so not all of it need apply to this organism.

[Further reactions]
* 3,4-Dihydroxymandelaldehyde <=> 3,4-Dihydroxyphenylethyleneglycol. 3,4-Dihydroxyphenylethyleneglycol + NAD+ <=> 3,4-Dihydroxymandelaldehyde + NADH + H+ (R04880, EC 1.1.1.1). Catalysed by acetaldehyde dehydrogenase / alcohol dehydrogenase: adhE.
* Creatinine <=> Creatine. Creatinine + H2O <=> Creatine (R01884, EC 3.5.2.10). Catalysed by creatinine amidohydrolase: EQM13_10025, EQM13_10095.
* 3'-Phosphoadenylyl sulfate <=> Adenylyl sulfate. 3'-Phosphoadenylyl sulfate + H2O <=> Adenylyl sulfate + Orthophosphate (R00508, EC 3.1.3.7). Catalysed by bifunctional oligoribonuclease and PAP phosphatase NrnA: EQM13_08675.
* Parapyruvate <=> Pyruvate. Parapyruvate <=> 2 Pyruvate (R00008, EC 4.1.3.17). Catalysed by 4-hydroxy-4-methyl-2-oxoglutarate aldolase: EQM13_03955.
* Galactitol <=> Galactitol 1-phosphate. Galactitol + Protein N(pi)-phospho-L-histidine <=> Galactitol 1-phosphate + Protein histidine (R05570, EC 2.7.1.200). Catalysed by galactitol PTS system EIIA component: EQM13_00695, EQM13_02280, EQM13_03580, EQM13_04025, EQM13_05350, EQM13_06740, EQM13_07895, EQM13_10060; galactitol PTS system EIIB component: EQM13_00705, EQM13_02285, EQM13_03585, EQM13_04045, EQM13_05360, EQM13_06710, EQM13_07850, EQM13_07900, EQM13_10080; galactitol PTS system EIIC component: EQM13_00700, EQM13_02290, EQM13_03590, EQM13_04050, EQM13_05365, EQM13_06715, EQM13_07860, EQM13_07905, EQM13_09655, EQM13_10075.
* sn-Glycerol 3-phosphate <=> Glycerone phosphate. sn-Glycerol 3-phosphate + NAD+ <=> Glycerone phosphate + NADH + H+ (R00842, EC 1.1.1.94). Catalysed by glycerol-3-phosphate dehydrogenase (NAD(P)+): EQM13_07990.
* sn-Glycerol 3-phosphate <=> Glycerone phosphate. sn-Glycerol 3-phosphate + NADP+ <=> Glycerone phosphate + NADPH + H+ (R00844, EC 1.1.1.94). Catalysed by glycerol-3-phosphate dehydrogenase (NAD(P)+): EQM13_07990.
* sn-Glycerol 3-phosphate <=> Glycerol. ATP + Glycerol <=> ADP + sn-Glycerol 3-phosphate (R00847, EC 2.7.1.30). Catalysed by glycerol kinase: glpK (EQM13_09745).
* sn-Glycerol 3-phosphate <=> 1-Acyl-sn-glycerol 3-phosphate. Acyl phosphate + sn-Glycerol 3-phosphate <=> 1-Acyl-sn-glycerol 3-phosphate + Orthophosphate (R12241, EC 2.3.1.275). Catalysed by acyl phosphate:glycerol-3-phosphate acyltransferase: plsY (EQM13_07985).
* 1,2-Diacyl-sn-glycerol <=> Phosphatidate. ATP + 1,2-Diacyl-sn-glycerol <=> ADP + Phosphatidate (R02240, EC 2.7.1.107). Catalysed by diacylglycerol kinase (ATP): EQM13_11375; diacylglycerol kinase (ATP): EQM13_12370, EQM13_17880.
* 1,2-Diacyl-sn-glycerol <=> 3-D-Glucosyl-1,2-diacylglycerol. UDP-glucose + 1,2-Diacyl-sn-glycerol <=> UDP + 3-D-Glucosyl-1,2-diacylglycerol (R02689, EC 2.4.1.315). Catalysed by processive 1,2-diacylglycerol beta-glucosyltransferase: EQM13_06895.
* 3-D-Glucosyl-1,2-diacylglycerol <=> Diglucosyldiacylglycerol. 3-D-Glucosyl-1,2-diacylglycerol + UDP-glucose <=> Diglucosyldiacylglycerol + UDP (R04377, EC 2.4.1.315). Catalysed by processive 1,2-diacylglycerol beta-glucosyltransferase: EQM13_06895.
* N-Acetyl-D-glucosamine 6-phosphate <=> D-Glucosamine 6-phosphate. N-Acetyl-D-glucosamine 6-phosphate + H2O <=> D-Glucosamine 6-phosphate + Acetate (R02059, EC 3.5.1.25). Catalysed by N-acetylglucosamine-6-phosphate deacetylase: nagA (EQM13_03665), nagA (EQM13_13865), nagA (EQM13_15150).
* N-Acetyl-D-glucosamine 6-phosphate <=> N-Acetyl-D-mannosamine 6-phosphate (R02087, EC 5.1.3.9). Catalysed by N-acylglucosamine-6-phosphate 2-epimerase: EQM13_15255.
* N-Acetyl-D-glucosamine 6-phosphate <=> N-Acetylmuramic acid 6-phosphate. (R)-Lactate + N-Acetyl-D-glucosamine 6-phosphate <=> N-Acetylmuramic acid 6-phosphate + H2O (R08555, EC 4.2.1.126). Catalysed by N-acetylmuramic acid 6-phosphate etherase: murQ (EQM13_02915).
* CDP-diacylglycerol <=> Phosphatidylglycerophosphate. CDP-diacylglycerol + sn-Glycerol 3-phosphate <=> CMP + Phosphatidylglycerophosphate (R01801, EC 2.7.8.5). Catalysed by CDP-diacylglycerol---glycerol-3-phosphate 3-phosphatidyltransferase: pgsA (EQM13_08740).
* CDP-diacylglycerol + Phosphatidylglycerol <=> Cardiolipin. Phosphatidylglycerol + CDP-diacylglycerol <=> Cardiolipin + CMP (R02030, EC 2.7.8.41). Catalysed by cardiolipin synthase (CMP-forming): EQM13_00660, pgsA (EQM13_06700).
* Cardiolipin <=> Phosphatidylglycerol. 2 Phosphatidylglycerol <=> Cardiolipin + Glycerol (R07390, EC 2.7.8.-). Catalysed by cardiolipin synthase A/B: cls (EQM13_13345).
* D-Glucose 6-phosphate <=> D-Fructose 6-phosphate (R00771, EC 5.3.1.9). Catalysed by glucose-6-phosphate isomerase: EQM13_15000.
* D-Ornithine <=> (2R,4S)-2,4-Diaminopentanoate (R02461, EC 5.4.3.5). Catalysed by D-ornithine 4,5-aminomutase subunit beta: EQM13_10945; D-ornithine 4,5-aminomutase subunit alpha: EQM13_10950.
* (2R,4S)-2,4-Diaminopentanoate <=> 2-Amino-4-oxopentanoic acid. (2R,4S)-2,4-Diaminopentanoate + H2O + NAD+ <=> 2-Amino-4-oxopentanoic acid + Ammonia + NADH + H+ (R04200, EC 1.4.1.12, 1.4.1.26). Catalysed by 2,4-diaminopentanoate dehydrogenase: EQM13_10965.
* (2R,4S)-2,4-Diaminopentanoate <=> 2-Amino-4-oxopentanoic acid. (2R,4S)-2,4-Diaminopentanoate + NADP+ + H2O <=> 2-Amino-4-oxopentanoic acid + NADPH + Ammonia + H+ (R04201, EC 1.4.1.12). Catalysed by 2,4-diaminopentanoate dehydrogenase: EQM13_10965.
* Cys-Gly <=> Glycine + L-Cysteine. Cys-Gly + H2O <=> L-Cysteine + Glycine (R00899, EC 3.4.13.-). Catalysed by dipeptidase D: EQM13_06160.
* R-S-Cysteinylglycine <=> S-Substituted L-cysteine. R-S-Cysteinylglycine + H2O <=> S-Substituted L-cysteine + Glycine (R04951, EC 3.4.13.-). Catalysed by dipeptidase D: EQM13_06160.
* 4-Carboxy-4-hydroxy-2-oxoadipate <=> Oxaloacetate. 4-Carboxy-4-hydroxy-2-oxoadipate <=> Oxaloacetate + Pyruvate (R00350, EC 4.1.3.17). Catalysed by 4-hydroxy-4-methyl-2-oxoglutarate aldolase: EQM13_03955.
* 4-Hydroxy-2-oxoglutarate <=> Glyoxylate. 4-Hydroxy-2-oxoglutarate <=> Pyruvate + Glyoxylate (R00470, EC 4.1.3.42). Catalysed by 2-dehydro-3-deoxyphosphogluconate aldolase / (4S)-4-hydroxy-2-oxoglutarate aldolase: eda, EQM13_06020, EQM13_11950.
* L-Asparagine <=> L-Aspartate. ATP + L-Aspartate + Ammonia <=> AMP + Diphosphate + L-Asparagine (R00483, EC 6.3.1.1). Catalysed by aspartate--ammonia ligase: EQM13_07200.
* L-Asparagine <=> L-Aspartate. L-Asparagine + H2O <=> L-Aspartate + Ammonia (R00485, EC 3.5.1.1). Catalysed by L-asparaginase: EQM13_12115.
* L-Asparagine <=> L-Aspartate. ATP + L-Aspartate + L-Glutamine + H2O <=> AMP + Diphosphate + L-Asparagine + L-Glutamate (R00578, EC 6.3.5.4). Catalysed by asparagine synthase (glutamine-hydrolysing): asnB (EQM13_12030).
* ITP <=> IMP. ITP + H2O <=> IMP + Diphosphate (R00720, EC 3.6.1.66). Catalysed by XTP/dITP diphosphohydrolase: rdgB.
* Ethanol <=> Acetaldehyde. Ethanol + NAD+ <=> Acetaldehyde + NADH + H+ (R00754, EC 1.1.1.1). Catalysed by acetaldehyde dehydrogenase / alcohol dehydrogenase: adhE.
* D-Sorbitol <=> D-Fructose. D-Sorbitol + NAD+ <=> D-Fructose + NADH + H+ (R00875, EC 1.1.1.14). Catalysed by L-iditol 2-dehydrogenase: EQM13_00710, EQM13_02685, EQM13_03570, EQM13_03620, EQM13_03960, EQM13_06720, EQM13_06735, EQM13_09640, EQM13_09665, EQM13_09890, EQM13_09925, EQM13_14115, EQM13_17025.
* D-Ribose <=> D-Ribose 5-phosphate. ATP + D-Ribose <=> ADP + D-Ribose 5-phosphate (R01051, EC 2.7.1.15). Catalysed by ribokinase: EQM13_02240.
* ADP-ribose <=> D-Ribose 5-phosphate. ADP-ribose + H2O <=> AMP + D-Ribose 5-phosphate (R01054, EC 3.6.1.13, 3.6.1.-). Catalysed by ADP-ribose diphosphatase: EQM13_09140.
* Butanal <=> Butanoyl-CoA. Butanal + CoA + NAD+ <=> Butanoyl-CoA + NADH + H+ (R01172, EC 1.2.1.10). Catalysed by acetaldehyde dehydrogenase / alcohol dehydrogenase: adhE; acetaldehyde dehydrogenase: EQM13_05620.
* Butanoylphosphate <=> Butanoyl-CoA. Butanoyl-CoA + Orthophosphate <=> CoA + Butanoylphosphate (R01174, EC 2.3.1.19). Catalysed by phosphate butyryltransferase: EQM13_13950.
* Cob(I)alamin <=> Cobamide coenzyme. ATP + Cob(I)alamin <=> Triphosphate + Cobamide coenzyme (R01492, EC 2.5.1.17). Catalysed by cob(I)alamin adenosyltransferase: EQM13_15025; cob(I)alamin adenosyltransferase: cobO.
* Deoxycytidine <=> dCMP. dCMP + H2O <=> Deoxycytidine + Orthophosphate (R01664, EC 3.1.3.5). Catalysed by 5'/3'-nucleotidase: surE.
* Butanoylphosphate <=> Butanoic acid. ATP + Butanoic acid <=> ADP + Butanoylphosphate (R01688, EC 2.7.2.7). Catalysed by butyrate kinase: buk (EQM13_13945), buk (EQM13_13955).
* Butanoic acid <=> Butanoyl-CoA. Butanoyl-CoA + Acetate <=> Butanoic acid + Acetyl-CoA (R01179, EC 2.8.3.8). Catalysed by acetate CoA/acetoacetate CoA-transferase alpha subunit: EQM13_03245; acetate CoA/acetoacetate CoA-transferase beta subunit: EQM13_03250.
* (R)-S-Lactoylglutathione <=> (R)-Lactate. (R)-S-Lactoylglutathione + H2O <=> Glutathione + (R)-Lactate (R01736, EC 3.1.2.6). Catalysed by hydroxyacylglutathione hydrolase: EQM13_07390.
* Imidazole-4-acetaldehyde <=> Imidazole-4-acetate. Imidazole-4-acetaldehyde + NAD+ + H2O <=> Imidazole-4-acetate + NADH + H+ (R04065, EC 1.2.1.3). Catalysed by aldehyde dehydrogenase (NAD+): EQM13_16930.
* (S)-Lactaldehyde <=> Methylglyoxal. (S)-Lactaldehyde + NAD+ <=> Methylglyoxal + NADH + H+ (R10715, EC 1.1.1.6). Catalysed by glycerol dehydrogenase: EQM13_08800.
* Nicotinamide-beta-riboside <=> Nicotinamide. Nicotinamide-beta-riboside + Orthophosphate <=> Nicotinamide + alpha-D-Ribose 1-phosphate (R02294, EC 2.4.2.1). Catalysed by purine-nucleoside phosphorylase: EQM13_09125.
* Nicotinamide-beta-riboside <=> Nicotinamide D-ribonucleotide. Nicotinamide D-ribonucleotide + H2O <=> Nicotinamide-beta-riboside + Orthophosphate (R02323, EC 3.1.3.5). Catalysed by 5'/3'-nucleotidase: surE.
* Nicotinamide D-ribonucleotide <=> NAD+. NAD+ + H2O <=> AMP + Nicotinamide D-ribonucleotide (R00103, EC 3.6.1.22). Catalysed by NAD+ diphosphatase: EQM13_13165.
* Nicotinamide D-ribonucleotide <=> NAD+. ATP + Nicotinamide D-ribonucleotide <=> Diphosphate + NAD+ (R00137, EC 2.7.7.18). Catalysed by nicotinate-nucleotide adenylyltransferase: EQM13_11665.
* L-Rhamnulose <=> L-Rhamnulose 1-phosphate. ATP + L-Rhamnulose <=> ADP + L-Rhamnulose 1-phosphate (R03014, EC 2.7.1.5). Catalysed by rhamnulokinase: EQM13_02300.
* Deoxycytidine <=> Deoxyuridine. Deoxycytidine + H2O <=> Deoxyuridine + Ammonia (R02485, EC 3.5.4.5). Catalysed by cytidine deaminase: EQM13_11365.
* Deoxyuridine <=> dUMP. ATP + Deoxyuridine <=> ADP + dUMP (R02099, EC 2.7.1.21). Catalysed by thymidine kinase: EQM13_02935.
* Deoxyuridine <=> dUMP. dUMP + H2O <=> Deoxyuridine + Orthophosphate (R02102, EC 3.1.3.5). Catalysed by 5'/3'-nucleotidase: surE.
* Deoxyuridine <=> Uracil. Deoxyuridine + Orthophosphate <=> Uracil + 2-Deoxy-D-ribose 1-phosphate (R02484, EC 2.4.2.2, 2.4.2.1). Catalysed by pyrimidine-nucleoside phosphorylase: EQM13_09120; purine-nucleoside phosphorylase: EQM13_09125.
* (R)-S-Lactoylglutathione <=> Methylglyoxal. (R)-S-Lactoylglutathione <=> Glutathione + Methylglyoxal (R02530, EC 4.4.1.5). Catalysed by lactoylglutathione lyase: EQM13_13785.
* Mannitol <=> D-Mannitol 1-phosphate. Protein N(pi)-phospho-L-histidine + Mannitol <=> Protein histidine + D-Mannitol 1-phosphate (R02704, EC 2.7.1.197). Catalysed by mannitol PTS system EIIA component: EQM13_17505; mannitol PTS system EIICBA or EIICB component: EQM13_17515.
* beta-D-Fructose 6-phosphate <=> alpha-D-Glucose 6-phosphate. alpha-D-Glucose 6-phosphate <=> beta-D-Fructose 6-phosphate (R02740, EC 5.3.1.9). Catalysed by glucose-6-phosphate isomerase: EQM13_15000.
* 2-Deoxy-D-ribose 5-phosphate <=> D-Glyceraldehyde 3-phosphate. 2-Deoxy-D-ribose 5-phosphate <=> D-Glyceraldehyde 3-phosphate + Acetaldehyde (R01066, EC 4.1.2.4). Catalysed by deoxyribose-phosphate aldolase: deoC (EQM13_07865), deoC (EQM13_11125), deoC (EQM13_15235).
* 2-Deoxy-D-ribose 5-phosphate <=> Deoxyribose. 2-Deoxy-D-ribose 5-phosphate + ADP <=> Deoxyribose + ATP (R02750, EC 2.7.1.15). Catalysed by ribokinase: EQM13_02240.
* 3-Oxoacyl-[acyl-carrier protein] <=> (3R)-3-Hydroxyacyl-[acyl-carrier protein]. (3R)-3-Hydroxyacyl-[acyl-carrier protein] + NADP+ <=> 3-Oxoacyl-[acyl-carrier protein] + NADPH + H+ (R02767, EC 1.1.1.100). Catalysed by 3-oxoacyl-[acyl-carrier protein] reductase: EQM13_02460, fabG, EQM13_17665.
* (3R)-3-Hydroxyacyl-[acyl-carrier protein] <=> trans-2,3-Dehydroacyl-[acyl-carrier protein]. (3R)-3-Hydroxyacyl-[acyl-carrier protein] <=> trans-2,3-Dehydroacyl-[acyl-carrier protein] + H2O (R10208, EC 4.2.1.59). Catalysed by 3-hydroxyacyl-[acyl-carrier-protein] dehydratase: fabZ.
* UDP-N-acetylmuramoyl-L-alanine <=> UDP-N-acetylmuramoyl-L-alanyl-D-glutamate. ATP + UDP-N-acetylmuramoyl-L-alanine + D-Glutamate <=> ADP + Orthophosphate + UDP-N-acetylmuramoyl-L-alanyl-D-glutamate (R02783, EC 6.3.2.9). Catalysed by UDP-N-acetylmuramoylalanine--D-glutamate ligase: EQM13_11060.
* UDP-N-acetylmuramoyl-L-alanyl-gamma-D-glutamyl-L-lysine <=> UDPMurNAc(oyl-L-Ala-D-gamma-Glu-L-Lys-D-Ala-D-Ala). ATP + UDP-N-acetylmuramoyl-L-alanyl-gamma-D-glutamyl-L-lysine + D-Alanyl-D-alanine <=> ADP + Orthophosphate + UDPMurNAc(oyl-L-Ala-D-gamma-Glu-L-Lys-D-Ala-D-Ala) (R04573, EC 6.3.2.10). Catalysed by UDP-N-acetylmuramoyl-tripeptide--D-alanyl-D-alanine ligase: EQM13_12950.
* UDPMurNAc(oyl-L-Ala-D-gamma-Glu-L-Lys-D-Ala-D-Ala) <=> MurAc(oyl-L-Ala-D-gamma-Glu-L-Lys-D-Ala-D-Ala)-diphospho-undecaprenol. UDPMurNAc(oyl-L-Ala-D-gamma-Glu-L-Lys-D-Ala-D-Ala) + di-trans,poly-cis-Undecaprenyl phosphate <=> UMP + MurAc(oyl-L-Ala-D-gamma-Glu-L-Lys-D-Ala-D-Ala)-diphospho-undecaprenol (R05629, EC 2.7.8.13). Catalysed by phospho-N-acetylmuramoyl-pentapeptide-transferase: EQM13_11065.
* MurAc(oyl-L-Ala-D-gamma-Glu-L-Lys-D-Ala-D-Ala)-diphospho-undecaprenol <=> Undecaprenyl-diphospho-N-acetylmuramoyl-(N-acetylglucosamine)-L-alanyl-gamma-D-glutamyl-L-lysyl-D-alanyl-D-alanine. MurAc(oyl-L-Ala-D-gamma-Glu-L-Lys-D-Ala-D-Ala)-diphospho-undecaprenol + UDP-N-acetyl-alpha-D-glucosamine <=> Undecaprenyl-diphospho-N-acetylmuramoyl-(N-acetylglucosamine)-L-alanyl-gamma-D-glutamyl-L-lysyl-D-alanyl-D-alanine + UDP (R05662, EC 2.4.1.227). Catalysed by UDP-N-acetylglucosamine--N-acetylmuramyl-(pentapeptide) pyrophosphoryl-undecaprenol N-acetylglucosamine transferase: murG.
* XTP <=> Xanthosine 5'-phosphate. XTP + H2O <=> Xanthosine 5'-phosphate + Diphosphate (R02720, EC 3.6.1.66). Catalysed by XTP/dITP diphosphohydrolase: rdgB.
* Pantetheine <=> Pantetheine 4'-phosphate. ATP + Pantetheine <=> ADP + Pantetheine 4'-phosphate (R02971, EC 2.7.1.33). Catalysed by type III pantothenate kinase: EQM13_14785.
* Vinylacetyl-CoA <=> Crotonoyl-CoA (R03031, EC 5.3.3.3). Catalysed by 4-hydroxybutyryl-CoA dehydratase / vinylacetyl-CoA-Delta-isomerase: EQM13_05475.
* 3-Mercaptolactate <=> Mercaptopyruvate. 3-Mercaptolactate + NAD+ <=> Mercaptopyruvate + NADH + H+ (R03104, EC 1.1.1.27). Catalysed by L-lactate dehydrogenase: EQM13_05410.
* UDP-N-acetylmuramoyl-L-alanine <=> UDP-N-acetylmuramate. ATP + UDP-N-acetylmuramate + L-Alanine <=> ADP + Orthophosphate + UDP-N-acetylmuramoyl-L-alanine (R03193, EC 6.3.2.8). Catalysed by UDP-N-acetylmuramate--alanine ligase: EQM13_14975.
* 4-Trimethylammoniobutanal <=> 4-Trimethylammoniobutanoate. 4-Trimethylammoniobutanal + NAD+ + H2O <=> 4-Trimethylammoniobutanoate + NADH + H+ (R03283, EC 1.2.1.3). Catalysed by aldehyde dehydrogenase (NAD+): EQM13_16930.
* 3'-AMP <=> Adenosine. 3'-AMP + H2O <=> Adenosine + Orthophosphate (R01562, EC 3.1.3.6). Catalysed by 5'/3'-nucleotidase: surE.
* 3'-UMP <=> Uridine. 3'-UMP + H2O <=> Uridine + Orthophosphate (R01877, EC 3.1.3.6). Catalysed by 5'/3'-nucleotidase: surE.
* Butanal <=> 1-Butanol. Butanal + NADH + H+ <=> 1-Butanol + NAD+ (R03544, EC 1.1.1.-). Catalysed by butanol dehydrogenase: EQM13_03050, EQM13_17030.
* Butanal <=> 1-Butanol. Butanal + NADPH + H+ <=> 1-Butanol + NADP+ (R03545, EC 1.1.1.-). Catalysed by butanol dehydrogenase: EQM13_03050, EQM13_17030.
* Carbamate <=> Carbamoyl phosphate. ATP + Carbamate <=> ADP + Carbamoyl phosphate (R01395, EC 2.7.2.2). Catalysed by carbamate kinase: arcC.
* D-Allose 6-phosphate <=> D-Allulose 6-phosphate (R09030, EC 5.3.1.6). Catalysed by ribose 5-phosphate isomerase B: rpiB.
* L-Selenocysteine <=> L-Alanine + Hydrogen selenide. L-Selenocysteine + Reduced acceptor <=> Hydrogen selenide + L-Alanine + Acceptor (R03599, EC 4.4.1.16). Catalysed by cysteine desulfurase / selenocysteine lyase: EQM13_06355, EQM13_16545.
* Hydrogen selenide <=> Selenophosphoric acid. ATP + Hydrogen selenide + H2O <=> AMP + Selenophosphoric acid + Orthophosphate (R03595, EC 2.7.9.3). Catalysed by selenide, water dikinase: selD (EQM13_11630).
* Selenophosphoric acid <=> L-Selenocysteinyl-tRNA(Sec). L-Seryl-tRNA(Sec) + Selenophosphoric acid <=> L-Selenocysteinyl-tRNA(Sec) + Orthophosphate (R08219, EC 2.9.1.1). Catalysed by L-seryl-tRNA(Ser) seleniumtransferase: EQM13_11625.
* Glutaminyl-tRNA <=> L-Glutamyl-tRNA(Gln). Glutaminyl-tRNA + L-Glutamate + Orthophosphate + ADP <=> L-Glutamyl-tRNA(Gln) + L-Glutamine + ATP + H2O (R03905, EC 6.3.5.7). Catalysed by aspartyl-tRNA(Asn)/glutamyl-tRNA(Gln) amidotransferase subunit A: gatA (EQM13_04140); aspartyl-tRNA(Asn)/glutamyl-tRNA(Gln) amidotransferase subunit B: gatB (EQM13_04145); aspartyl-tRNA(Asn)/glutamyl-tRNA(Gln) amidotransferase subunit C: gatC (EQM13_04135).
* L-Glutamyl-tRNA(Gln) <=> L-Glutamate. ATP + L-Glutamate + tRNA(Gln) <=> AMP + Diphosphate + L-Glutamyl-tRNA(Gln) (R03651, EC 6.1.1.24). Catalysed by nondiscriminating glutamyl-tRNA synthetase: EQM13_00820, EQM13_14525.
* 3'-CMP <=> Cytidine. 3'-CMP + H2O <=> Cytidine + Orthophosphate (R02370, EC 3.1.3.6). Catalysed by 5'/3'-nucleotidase: surE.
* 2-Methylbut-2-enoyl-CoA <=> (S)-2-Methylbutanoyl-CoA. (S)-2-Methylbutanoyl-CoA + Acceptor <=> 2-Methylbut-2-enoyl-CoA + Reduced acceptor (R03172, EC 1.3.8.1). Catalysed by butyryl-CoA dehydrogenase: EQM13_03815.
* 5-Hydroxyindoleacetaldehyde <=> 5-Hydroxyindoleacetate. 5-Hydroxyindoleacetaldehyde + NAD+ + H2O <=> 5-Hydroxyindoleacetate + H+ + NADH (R04903, EC 1.2.1.3). Catalysed by aldehyde dehydrogenase (NAD+): EQM13_16930.
* L-Selenocystathionine <=> Selenohomocysteine. L-Selenocystathionine + H2O <=> Selenohomocysteine + Ammonia + Pyruvate (R04941, EC 4.4.1.13). Catalysed by cysteine-S-conjugate beta-lyase: EQM13_12420; cysteine-S-conjugate beta-lyase: EQM13_09480.
* L-Selenomethionine <=> Methaneselenol. L-Selenomethionine + H2O <=> Methaneselenol + Ammonia + 2-Oxobutanoate (R04770, EC 4.4.1.11). Catalysed by methionine-gamma-lyase: megL.
* L-Selenomethionine <=> Selenomethionyl-tRNA(Met). ATP + L-Selenomethionine + tRNA(Met) <=> AMP + Diphosphate + Selenomethionyl-tRNA(Met) (R04773, EC 6.1.1.10). Catalysed by methionyl-tRNA synthetase: metG (EQM13_02615), EQM13_15545.
* Guanosine 3'-phosphate <=> Guanosine. Guanosine 3'-phosphate + H2O <=> Guanosine + Orthophosphate (R02148, EC 3.1.3.6). Catalysed by 5'/3'-nucleotidase: surE.
* trans-3-Chloroacrylic acid <=> trans-3-Chloroallyl aldehyde. trans-3-Chloroallyl aldehyde + H2O <=> trans-3-Chloroacrylic acid + 2 H+ (R05237, EC 1.2.1.3). Catalysed by aldehyde dehydrogenase (NAD+): EQM13_16930.
* trans-3-Chloroallyl aldehyde <=> trans-3-Chloro-2-propene-1-ol. trans-3-Chloro-2-propene-1-ol + NAD+ <=> trans-3-Chloroallyl aldehyde + NADH + H+ (R05233, EC 1.1.1.1). Catalysed by acetaldehyde dehydrogenase / alcohol dehydrogenase: adhE.
* cis-3-Chloroacrylic acid <=> cis-3-Chloroallyl aldehyde. cis-3-Chloroallyl aldehyde + H2O <=> cis-3-Chloroacrylic acid + 2 H+ (R05238, EC 1.2.1.3). Catalysed by aldehyde dehydrogenase (NAD+): EQM13_16930.
* cis-3-Chloroallyl aldehyde <=> cis-3-Chloro-2-propene-1-ol. cis-3-Chloro-2-propene-1-ol + NAD+ <=> cis-3-Chloroallyl aldehyde + NADH + H+ (R05234, EC 1.1.1.1). Catalysed by acetaldehyde dehydrogenase / alcohol dehydrogenase: adhE.
* Chloroacetic acid <=> Chloroacetaldehyde. Chloroacetaldehyde + NAD+ + H2O <=> Chloroacetic acid + NADH + H+ (R05286, EC 1.2.1.3). Catalysed by aldehyde dehydrogenase (NAD+): EQM13_16930.
* Cobalt-precorrin 3 <=> Cobalt-precorrin 4. Cobalt-precorrin 3 + S-Adenosyl-L-methionine <=> Cobalt-precorrin 4 + S-Adenosyl-L-homocysteine (R05809, EC 2.1.1.131). Catalysed by precorrin-3B C17-methyltransferase / cobalt-factor III methyltransferase: cobJ, EQM13_15080.
* D-Sorbitol <=> Sorbitol 6-phosphate. Protein N(pi)-phospho-L-histidine + D-Sorbitol <=> Protein histidine + Sorbitol 6-phosphate (R05820, EC 2.7.1.198). Catalysed by glucitol/sorbitol PTS system EIIA component: EQM13_02715, EQM13_14040, EQM13_14675, EQM13_16945; glucitol/sorbitol PTS system EIIB component: EQM13_14035, EQM13_14680, EQM13_16950; glucitol/sorbitol PTS system EIIC component: srlA (EQM13_02705), EQM13_14030, EQM13_14685, srlA (EQM13_16960).
* Sorbitol 6-phosphate <=> Sorbose 1-phosphate. Sorbitol 6-phosphate + NADP+ <=> Sorbose 1-phosphate + NADPH + H+ (R03234, EC 1.1.1.-). Catalysed by L-sorbose 1-phosphate reductase: EQM13_17495.
* Sorbitol 6-phosphate <=> D-Fructose 6-phosphate. Sorbitol 6-phosphate + NAD+ <=> D-Fructose 6-phosphate + NADH + H+ (R07133, EC 1.1.1.140). Catalysed by sorbitol-6-phosphate 2-dehydrogenase: EQM13_16975.
* L-Allothreonine <=> Glycine. L-Allothreonine <=> Glycine + Acetaldehyde (R06171, EC 4.1.2.48). Catalysed by threonine aldolase: EQM13_12455.
* (R)-Lipoate <=> Lipoyl-AMP. ATP + (R)-Lipoate <=> Diphosphate + Lipoyl-AMP (R07770, EC 6.3.1.20). Catalysed by lipoate---protein ligase: EQM13_12050.
* N-Acetyl-D-galactosamine <=> N-Acetyl-D-galactosamine 6-phosphate. N-Acetyl-D-galactosamine + Protein N(pi)-phospho-L-histidine <=> N-Acetyl-D-galactosamine 6-phosphate + Protein histidine (R08366, EC 2.7.1.-). Catalysed by N-acetylgalactosamine PTS system EIIA component: EQM13_13870, EQM13_15205; N-acetylgalactosamine PTS system EIIB component: EQM13_13450, EQM13_13885; N-acetylgalactosamine PTS system EIIC component: EQM13_13880; N-acetylgalactosamine PTS system EIID component: EQM13_13875.
* D-Galactosamine <=> D-Galactosamine 6-phosphate. D-Galactosamine + Protein N(pi)-phospho-L-histidine <=> D-Galactosamine 6-phosphate + Protein histidine (R08367, EC 2.7.1.-). Catalysed by N-acetylgalactosamine PTS system EIIA component: EQM13_13870, EQM13_15205; galactosamine PTS system EIIB component: EQM13_15230; galactosamine PTS system EIIC component: EQM13_15225; galactosamine PTS system EIID component: EQM13_15220.
* Propane-1,2-diol <=> Hydroxyacetone. Propane-1,2-diol + NAD+ <=> Hydroxyacetone + NADH + H+ (R10717, EC 1.1.1.6). Catalysed by glycerol dehydrogenase: EQM13_08800.
* (S)-2-Aminobutanoate <=> 2-Oxobutanoate. (S)-2-Aminobutanoate + 2-Oxoglutarate <=> 2-Oxobutanoate + L-Glutamate (R10991, EC 2.6.1.42). Catalysed by branched-chain amino acid aminotransferase: EQM13_13335.
* (S)-2-Aminobutanoate <=> gamma-L-Glutamyl-L-2-aminobutyrate. ATP + L-Glutamate + (S)-2-Aminobutanoate <=> ADP + Orthophosphate + gamma-L-Glutamyl-L-2-aminobutyrate (R10993, EC 6.3.2.2). Catalysed by glutamate---cysteine ligase: EQM13_16910.
* (R)-Lipoate <=> Enzyme N6-(lipoyl)lysine. ATP + (R)-Lipoate + [Lipoyl-carrier protein]-L-lysine <=> Protein N6-(lipoyl)lysine + AMP + Diphosphate (R11143, EC 6.3.1.20). Catalysed by lipoate---protein ligase: EQM13_12050.
* Acyl-[acyl-carrier protein] <=> Acyl phosphate. Acyl-[acyl-carrier protein] + Orthophosphate <=> Acyl phosphate + Acyl-carrier protein (R12240, EC 2.3.1.274). Catalysed by phosphate acyltransferase: plsX (EQM13_08265).
* (R)-Lipoate <=> Lipoylprotein. ATP + (R)-Lipoate + Glycine cleavage system H <=> Lipoylprotein + AMP + Diphosphate (R12433, EC 6.3.1.20). Catalysed by lipoate---protein ligase: EQM13_12050.
* Dihydrolipoate <=> Dihydrolipoyl-AMP. ATP + Dihydrolipoate <=> Dihydrolipoyl-AMP + Diphosphate (R12434). Catalysed by lipoate---protein ligase: EQM13_12050.
* Acyl-[acyl-carrier protein] + Malonyl-[acyl-carrier protein] <=> 3-Oxoacyl-[acyl-carrier protein] + CO2 + Acyl-carrier protein (R02768, EC 2.3.1.179). Catalysed by 3-oxoacyl-[acyl-carrier-protein] synthase II: fabF.

[Other genes on the map]
* EQM13_00855: hypothetical protein [K02107]
* EQM13_04435: ATPase [K02107]
* EQM13_00885: V-type ATP synthase subunit A [K02117; EC 7.1.2.2, 7.2.2.1]
* EQM13_04465: V-type ATP synthase subunit A [K02117; EC 7.1.2.2, 7.2.2.1]
* EQM13_00890: V-type ATP synthase subunit B [K02118]
* EQM13_04470: V-type ATP synthase subunit B [K02118]
* EQM13_00860: hypothetical protein [K02119]
* EQM13_04455: V-type ATP synthase subunit C [K02119]
* EQM13_00895: V-type ATP synthase subunit D [K02120]
* EQM13_04475: V-type ATP synthase subunit D [K02120]
* EQM13_00880: hypothetical protein [K02121]
* EQM13_04450: hypothetical protein [K02121]
* EQM13_00875: ATP synthase subunit F [K02122]
* EQM13_04460: V-type ATP synthase subunit F [K02122]
* EQM13_00865: hypothetical protein [K02123]
* EQM13_04440: V-type ATP synthase subunit I [K02123]
* EQM13_00870: ATPase [K02124]
* EQM13_04445: V-type ATP synthase subunit K [K02124]
* nagB (EQM13_15090): glucosamine-6-phosphate deaminase [K02564; EC 3.5.99.6]
* EQM13_12500: penicillin-binding protein A [K05364]
* EQM13_11210: PBP1A family penicillin-binding protein [K05366; EC 2.4.99.28, 3.4.16.4]
* EQM13_10765: hypothetical protein [K05515; EC 3.4.16.4]
* EQM13_11735: penicillin-binding protein [K05515; EC 3.4.16.4]
* EQM13_05825: D-alanyl-D-alanine carboxypeptidase [K07258; EC 3.4.16.4]
* EQM13_09085: D-alanyl-D-alanine carboxypeptidase [K07258; EC 3.4.16.4]
* EQM13_09115: D-alanyl-D-alanine carboxypeptidase [K07258; EC 3.4.16.4]
* EQM13_11640: D-alanyl-D-alanine carboxypeptidase [K07258; EC 3.4.16.4]
* EQM13_11075: stage V sporulation protein D [K08384]

[Modules complete in this genome]
* Cysteine biosynthesis, serine => cysteine (M00021)
* C10-C20 isoprenoid biosynthesis, bacteria (M00364)
* C1-unit interconversion, prokaryotes (M00140)
* Histidine degradation, histidine => N-formiminoglutamate => glutamate (M00045)
* Citrate cycle, first carbon oxidation, oxaloacetate => 2-oxoglutarate (M00010)
* Glycolysis, core module involving three-carbon compounds (M00002)
* Gluconeogenesis, oxaloacetate => fructose-6P (M00003)
* PRPP biosynthesis, ribose-5P => PRPP (M00005)
* Pentose phosphate pathway, non-oxidative phase, fructose-6P => ribose-5P (M00007)
* Coenzyme A biosynthesis, pantothenate => CoA (M00120)
* Cobalamin biosynthesis, cobyrinate a,c-diamide => cobalamin (M00122)
* Glycine cleavage system (M00621)
* V/A-type ATPase, prokaryotes (M00159)
* Phosphate acetyltransferase-acetate kinase pathway, acetyl-CoA => acetate (M00579)
* Fatty acid biosynthesis, elongation (M00083)
* Pyruvate oxidation, pyruvate => acetyl-CoA (M00307)
* UDP-GlcNAc biosynthesis, prokaryotes, Fru-6P => UDP-GlcNAc (M00909)
* Thiamine salvage pathway, HMP/HET => TMP (M00899)
* UDP-MurNAc biosynthesis, Fru-6P => UDP-MurNAc (M00995)
* CMP-Leg5Ac7Ac biosynthesis, UDP-BacNAc4NAc => CMP-Leg5Ac7Ac (M01011)
* GDP-Man biosynthesis, Fru-6P => GDP-Man (M01000)

[Related pathways]
* Glycolysis / Gluconeogenesis; Citrate cycle (TCA cycle); Pentose phosphate pathway; Pentose and glucuronate interconversions; Fructose and mannose metabolism; Galactose metabolism; Ascorbate and aldarate metabolism; Fatty acid biosynthesis; Fatty acid degradation; Oxidative phosphorylation; Arginine biosynthesis; Purine metabolism; Pyrimidine metabolism; Alanine, aspartate and glutamate metabolism; Glycine, serine and threonine metabolism; Monobactam biosynthesis; Cysteine and methionine metabolism; Valine, leucine and isoleucine degradation; Valine, leucine and isoleucine biosynthesis; Lysine biosynthesis; Lysine degradation; Arginine and proline metabolism; Histidine metabolism; Tyrosine metabolism; Phenylalanine metabolism; Benzoate degradation; Tryptophan metabolism; Phenylalanine, tyrosine and tryptophan biosynthesis; Novobiocin biosynthesis; beta-Alanine metabolism; Taurine and hypotaurine metabolism; Selenocompound metabolism; Cyanoamino acid metabolism; D-Amino acid metabolism; Glutathione metabolism; Starch and sucrose metabolism; Amino sugar and nucleotide sugar metabolism; Streptomycin biosynthesis; Lipopolysaccharide biosynthesis; O-Antigen nucleotide sugar biosynthesis; O-Antigen repeat unit biosynthesis; Exopolysaccharide biosynthesis; Peptidoglycan biosynthesis; Teichoic acid biosynthesis; Glycerolipid metabolism; Glycerophospholipid metabolism; Pyruvate metabolism; Dioxin degradation; Xylene degradation; Chloroalkane and chloroalkene degradation; Naphthalene degradation; Glyoxylate and dicarboxylate metabolism; Propanoate metabolism; Butanoate metabolism; One carbon pool by folate; Methane metabolism; Thiamine metabolism; Riboflavin metabolism; Nicotinate and nicotinamide metabolism; Pantothenate and CoA biosynthesis; Biotin metabolism; Lipoic acid metabolism; Folate biosynthesis; Porphyrin metabolism; Terpenoid backbone biosynthesis; Nitrogen metabolism; Sulfur metabolism
